Xenobiotics metabolism in Clostridium perfringens str 13
Subsystem of AGORA2 Clostridium perfringens str 13, a genome-scale metabolic model of Clostridium perfringens str 13, version 2.01. It holds 43 reactions and 29 genes.

1. 5-Amino-4-imidazole carboxylate synthase (AIZLCS)
   5-Aminoimidazole + Carbon dioxide ⇌ 4-Amino-5-imidazolecarboxylic acid + proton  (cytosol)
   Genes: WP_011009753.1 or WP_011010163.1

2. alcophosphamide:NAD+ oxidoreductase (APOR)
   Aldophosphamide + proton + Nicotinamide adenine dinucleotide - reduced ⇌ Alcophosphamide + Nicotinamide adenine dinucleotide  (cytosol)
   Genes: CPE_RS02640 or WP_011009819.1 or CPE_RS13200 or WP_011010104.1 or WP_003474541.1

3. 2-carboxybenzaldehyde dehydrogenase (CBZALDDH)
   Water + Nicotinamide adenine dinucleotide + o-Formylbenzoic acid ⇌ 2 proton + Nicotinamide adenine dinucleotide - reduced + Phthalate  (cytosol)
   Genes: WP_011010669.1 or CPE_RS09785

4. 2-Hydroxy-6-oxo-6-(2-carboxyphenyl)-hexa-2,4-dienoate hydrolase (HOHDNTH)
   2-Hydroxy-6-oxo-6-(2-carboxyphenyl)-hexa-2,4-dienoate + Water ⇌ proton + 2-Oxopent-4-enoate + Phthalate  (cytosol)
   Genes: CPE_RS06415

5. 2-Hydroxy-6-oxo-(2-aminophenyl)-hexa-2,4-dienoate benzoylhydrolase (HOAPHDBH)
   2-Hydroxy-6-oxo-(2-aminophenyl)-hexa-2,4-dienoate + Water ⇌ anthranilate + proton + 2-Oxopent-4-enoate  (cytosol)
   Genes: CPE_RS06415

6. 2-Hydroxy-6-oxo-octa-2,4-dienoate acylhydrolase (HOODAH)
   2-Hydroxy-6-oxo-octa-2,4-dienoate + Water ⇌ proton + 2-Oxopent-4-enoate + Propionate  (cytosol)
   Genes: CPE_RS06415

7. 2-chloro-2,5-dihydro-5-oxofuran-2-acetate lyase (CDHOFAL)
   proton + 2,3,5-Trichloro-cis,cis-muconate ⇌ Hydrochloric Acid + 2,5-Dichloro-carboxymethylenebut-2-en-4-olide  (cytosol)
   Genes: WP_011010711.1

8. 3-Chloro-cis,cis-muconate cycloisomerisation (CLMCI)
   3-Chloro-cis,cis-muconate + proton ⇌ Hydrochloric Acid + 4-Carboxymethylenebut-2-en-4-olide  (cytosol)
   Genes: WP_011010711.1

9. 2,5-Dichloro-cis,cis-muconate synthase (DCMS)
   Hydrochloric Acid + trans-2-Chlorodienelactone ⇌ 2,5-Dichloro-cis,cis-muconate + proton  (cytosol)
   Genes: WP_011010711.1

10. Dichloromethane chloride-lyase (chloride-hydrolysing) (DCMTHCL)
   Dichloromethane + Water ⇌ 2 Hydrochloric Acid + formaldehyde  (cytosol)
   Genes: WP_003472686.1

11. formaldehyde:NAD+ oxidoreductase (mycothiol-formylating) (FALDOR)
   formaldehyde + Mycothiol + Nicotinamide adenine dinucleotide ⇌ proton + Nicotinamide adenine dinucleotide - reduced + S-Formylmycothiol  (cytosol)
   Genes: CPE_RS09785 or WP_011010669.1

12. Cyclohexylamine:oxygen oxidoreductase (deaminating) (CHAOR)
   Cyclohexylamine + Water + O2 → Cyclohexanone + Hydrogen peroxide + Ammonium  (cytosol)
   Genes: CPE_RS02375 or WP_003471363.1

13. 3-Carboxy-2-hydroxymuconate semialdehyde decarboxylase (CHMSADC)
   2-Hydroxymuconate semialdehyde + Carbon dioxide ⇌ 3-Carboxy-2-hydroxymuconate semialdehyde + proton  (cytosol)
   Genes: WP_011010163.1 or WP_011009753.1

14. Bis(4-chlorophenyl)methane carboxylase (CLPMC)
   Bis(4-chlorophenyl)methane + Carbon dioxide ⇌ Bis(4-chlorophenyl)acetate + proton  (cytosol)
   Genes: WP_011009753.1 or WP_011010163.1

15. cis-3-Chloro-2-propene-1-ol:NAD+ oxidoreductase (CLPOR)
   cis-3-Chloro-2-propene-1-ol + Nicotinamide adenine dinucleotide ⇌ cis-3-Chloroallyl aldehyde + proton + Nicotinamide adenine dinucleotide - reduced  (cytosol)
   Genes: WP_011009819.1 or CPE_RS02640 or WP_011010104.1 or WP_003474541.1 or CPE_RS13200

16. Cyromazine hydrolase (CMZNH)
   Cyclopropylmelamine + Water + proton ⇌ N-Cyclopropylammeline + Ammonium  (cytosol)
   Genes: CPE_RS05675

17. N-Cyclopropylammeline Hydrolase (CPAMLNH)
   N-Cyclopropylammeline + Water + proton ⇌ N-Cyclopropylammelide + Ammonium  (cytosol)
   Genes: CPE_RS05675

18. N-Cyclopropylammelide Hydrolase (CPALDH)
   N-Cyclopropylammelide + Water + proton ⇌ Cyanuric acid + Cyclopropylamine  (cytosol)
   Genes: CPE_RS05675

19. 5,6-dihydro-5-fluorouracil amidohydrolase (DHFUAH)
   5,6-Dihydro-5-fluorouracil + Water ⇌ alpha-Fluoro-beta-ureidopropionic acid + proton  (cytosol)
   Genes: CPE_RS06250

20. 5-deoxy-5-fluorocytidine aminohydrolase (DOFCAH)
   5-Deoxy-5-fluorocytidine + Water + proton ⇌ 5-Deoxy-5-fluorouridine + Ammonium  (cytosol)
   Genes: WP_011010647.1 or CPE_RS09365

21. 5-fluoromuconolactone lyase (decyclizing) (FMLL)
   2-Fluoro-cis,cis-muconate + proton ⇌ 5-Fluoromuconolactone  (cytosol)
   Genes: WP_011010711.1

22. 5-fluorouridine monophosphate:diphosphate phospho-alpha-D-ribosyl-transferase (FUMNPRT)
   5-Fluorouracil + proton + 5-Phospho-alpha-D-ribose 1-diphosphate ⇌ 5-Fluorouridine monophosphate + Diphosphate  (cytosol)
   Genes: purF [WP_011009969.1] or WP_011010804.1 or CPE_RS03825

23. SN38 glucuronide glucuronosohydrolase (GRNDGH)
   Water + SN38 glucuronide ⇌ D-glucuronate + SN-38  (cytosol)
   Genes: WP_011009663.1

24. 2-Hydroxyisophthalate Decarboxylase (HIPDC)
   proton + 2-Hydroxy-1,3-benzenedicarboxylic acid ⇌ Carbon dioxide + Salicylic acid, o-Hydroxybenzoic acid  (cytosol)
   Genes: WP_011009753.1 or WP_011010163.1

25. Trichloroethanol:NAD+ Oxidoreductase (HMR_7038), EC 1.1.1.1
   Chloral Hydrate + proton + Nicotinamide adenine dinucleotide - reduced → Trichloroethanol + Water + Nicotinamide adenine dinucleotide  (cytosol)
   Genes: WP_003474541.1 or WP_011010104.1 or CPE_RS13200 or WP_011009819.1 or CPE_RS02640

26. 4-Hydroxymethylsalicylaldehyde: NAD+ Oxidoreductase (HMSALDOR)
   2-Hydroxy-4-hydroxymethyl-benzaldehyde + Water + Nicotinamide adenine dinucleotide ⇌ 4-Hydroxymethylsalicylate + 2 proton + Nicotinamide adenine dinucleotide - reduced  (cytosol)
   Genes: WP_011010669.1 or CPE_RS09785

27. 1-Hydroxy-2-naphthaldehyde: NAD+ Oxidoreductase (HNALDOR)
   1-Hydroxy-2-naphthaldehyde + Water + Nicotinamide adenine dinucleotide ⇌ 1-Hydroxy-2-naphthoate + 2 proton + Nicotinamide adenine dinucleotide - reduced  (cytosol)
   Genes: CPE_RS09785 or WP_011010669.1

28. 4-hydroxy-5-phenyltetrahydro-1,3-oxazin-2-one:NAD+ oxidoreductase (HPTHOOR)
   4-Hydroxy-5-phenyltetrahydro-1,3-oxazin-2-one + Nicotinamide adenine dinucleotide ⇌ 5-Phenyl-1,3-oxazinane-2,4-dione + proton + Nicotinamide adenine dinucleotide - reduced  (cytosol)
   Genes: WP_011009819.1 or CPE_RS02640 or CPE_RS13200 or WP_003474541.1 or WP_011010104.1

29. 4-Isopropenyl-2-oxy-cyclohexanecarboxyl-CoA Hydrolase (IPOCHCCOAH)
   4-Isopropenyl-2-ketocyclohexane-1-carboxyl-CoA + Water ⇌ 3-Isopropenylpimelyl-CoA + proton  (cytosol)
   Genes: CPE_RS06415

30. ATP:5-methyldeoxycytidine-5-phosphate phosphotransferase (MDOCPPT)
   ATP + Deoxy-5-methylcytidylate ⇌ 5-Methyldeoxycytidine diphosphate + ADP  (cytosol)
   Genes: pyrH [WP_003459788.1]

31. 3-Methylsalicylaldehyde: NAD+ Oxidoreductase (MSALDOR)
   Water + 2-Hydroxy-3-methylbenzaldehyde + Nicotinamide adenine dinucleotide ⇌ 3-Methylsalicylate + 2 proton + Nicotinamide adenine dinucleotide - reduced  (cytosol)
   Genes: CPE_RS09785 or WP_011010669.1

32. 1-Naphthaldehyde: NAD+ Oxidoreductase (NPTHALDOR)
   1-Naphthaldehyde + Water + Nicotinamide adenine dinucleotide ⇌ alpha-Naphthoic acid + 2 proton + Nicotinamide adenine dinucleotide - reduced  (cytosol)
   Genes: WP_011010669.1 or CPE_RS09785

33. 2-Naphthaldehyde: NAD+ Oxidoreductase (NPTHLTOR)
   2-Naphthaldehyde + Water + Nicotinamide adenine dinucleotide ⇌ beta-Naphthoic acid + 2 proton + Nicotinamide adenine dinucleotide - reduced  (cytosol)
   Genes: WP_011010669.1 or CPE_RS09785

34. 6-oxocyclohex-1-ene-1-carbonyl-CoA hydrolase (decyclizing) (OCHCCOAH)
   6-Ketoxycyclohex-1-ene-1-carboxyl-CoA + 2 Water ⇌ 3-Hydroxypimelyl-CoA + proton  (cytosol)
   Genes: CPE_RS06415

35. 6-Oxo-2-hydroxy-7-(4-chlorophenyl)-3,8,8-trichloroocta-2E,4E,7E-trienoate hydrolase (OHTCOTH)
   6-Oxo-2-hydroxy-7-(4-chlorophenyl)-3,8,8-trichloroocta-2E,4E,7E- trienoate + Water ⇌ 2-(4-Chlorophenyl)-3,3-dichloropropenoate + proton + 2-Hydroxy-3-chloropenta-2,4-dienoate  (cytosol)
   Genes: CPE_RS06415

36. Penicillin hydrolase (PCNH)
   Water + Penicillin ⇌ proton + Penicilloic acid  (cytosol)
   Genes: CPE_RS06250

37. Penicillin G Hydrolase (PNCLNH)
   Water + Penicillin G → Benzylpenicilloic acid + proton  (cytosol)
   Genes: CPE_RS06250

38. 2-phenyl-1,3-propanediol monocarbamate:NAD+ oxidoreductase (PPDMCOR)
   2-Phenyl-1,3-propanediol monocarbamate + Nicotinamide adenine dinucleotide ⇌ 3-Carbamoyl-2-phenylpropionaldehyde + proton + Nicotinamide adenine dinucleotide - reduced  (cytosol)
   Genes: CPE_RS02640 or WP_011009819.1 or CPE_RS13200 or WP_003474541.1 or WP_011010104.1

39. ATP:streptomycin 6-phosphotransferase (SMCNPT)
   ATP + Streptomycin ⇌ ADP + Streptomycin 6-phosphate  (cytosol)
   Genes: CPE_RS00625

40. Styrene-oxide isomerase (SOI)
   Styrene oxide ⇌ phenylacetaldehyde  (cytosol)
   Genes: I6G60_RS09295 [WP_003452122.1]

41. trans-3-Chloro-2-propene-1-ol:NAD+ oxidoreductase (TCLPOR)
   Nicotinamide adenine dinucleotide + trans-3-Chloro-2-propene-1-ol ⇌ proton + Nicotinamide adenine dinucleotide - reduced + trans-3-Chloroallyl aldehyde  (cytosol)
   Genes: WP_011009819.1 or CPE_RS02640 or CPE_RS13200 or WP_011010104.1 or WP_003474541.1

42. 6-thioinosine 5-monophosphate:NAD+ oxidoreductase (TIMNPOR)
   6-Thioinosine 5-monophosphate + Water + Nicotinamide adenine dinucleotide ⇌ 6-Thioxanthine 5-monophosphate + proton + Nicotinamide adenine dinucleotide - reduced  (cytosol)
   Genes: guaB [WP_003454518.1]

43. ATP:viomycin O-phosphotransferase (VMCNPT)
   ATP + Viomycin ⇌ ADP + proton + O-Phosphoviomycin  (cytosol)
   Genes: CPE_RS10350 or WP_011009589.1 or WP_011010727.1

Genes: WP_011009753.1, WP_011010163.1, CPE_RS02640, WP_011009819.1, CPE_RS13200, WP_011010104.1, WP_003474541.1, WP_011010669.1, CPE_RS09785, WP_011010711.1, CPE_RS02375, WP_003471363.1, CPE_RS05675, WP_003472686.1, CPE_RS06250, WP_011010647.1, CPE_RS09365, purF, WP_011010804.1, CPE_RS03825, WP_011009663.1, CPE_RS06415, pyrH, CPE_RS00625, I6G60_RS09295, guaB, CPE_RS10350, WP_011009589.1, WP_011010727.1